AGORA2 Enterobacter aerogenes KCTC 2190: Cell wall biosynthesis
Organism: Enterobacter aerogenes KCTC 2190
40 reactions and 24 genes.

1. R07384 (CDPEAS)
   CMP + 2 H+ + Plasmenylethanolamine ⇌ 1-Alkenyl-2-acylglycerol + CDP-ethanolamine(1-)  (cytosol)
   Genes: g.55.peg.1930

2. Ethanolamine ammonia-lyase (ETHAAL), EC 4.3.1.7
   Ethanolamine → Acetaldehyde + Ammonium  (cytosol)
   Genes: g.55.peg.2994

3. Ethanolamine phosphorylase (ETHAP), EC 4.99.1.-
   Ethanolamine + phosphate → (2-Aminoethyl)phosphonate + Hydrogen peroxide  (cytosol)
   Genes: g.55.peg.112 or g.55.peg.3650

4. glucosamine-1-phosphate N-acetyltransferase (G1PACT), EC 2.3.1.157
   Acetyl-CoA + D-Glucosamine 1-phosphate → N-Acetyl-D-glucosamine 1-phosphate + CoA + H+  (cytosol)
   Genes: 1028307.3.1420_5_4.peg

5. glutamine synthetase (uaaAgld) (GLNSP1), EC 6.3.1.2
   ATP + Ammonium + Undecaprenyl-diphospho-N-acetylmuramoyl-(N-acetylglucosamine)-L-alanyl-D-glutamyl-L-lysyl-D-alanyl-D-alanine → ADP + H+ + phosphate + Undecaprenyl-diphospho-N-acetylmuramoyl-(N-acetylglucosamine)-L-alanyl-D-glutaminyl-L-lysyl-D-alanyl-D-alanine  (cytosol)
   Genes: g.55.peg.238

6. 3-hydroxybutyryl-CoA dehydrogenase (HBCD), EC 1.1.1.157
   3-hydroxyadipyl-CoA + NAD+ → 2 H+ + NADH + 3-Oxoadipyl-CoA  (cytosol)

7. Hexadecanoyl(palmitoyl)-glycerol-3-phosphate O-acyltransferase (HDG3PACT)
   Glycerol 3-phosphate + fa6coa,Iso-C16:0 CoA Isohexadecanoyl-CoA ⇌ 1-hexadecanoyl-sn-glycerol 3-phosphate + CoA  (cytosol)
   Genes: g.55.peg.490 or (g.55.peg.2576 and g.55.peg.4617)

8. phosphoglucosamine mutase (PGAMT), EC 5.4.2.10
   D-Glucosamine 1-phosphate ⇌ D-Glucosamine 6-phosphate  (cytosol)
   Genes: 1028307.3.862_3.peg

9. Stearoyl-glycerol-3-phosphate O-acyltransferase (SGAT)
   Glycerol 3-phosphate + Stearoyl-CoA (n-C18:0CoA) → 1-octadecanoyl-sn-glycerol 3-phosphate + CoA  (cytosol)
   Genes: g.55.peg.490 or (g.55.peg.4617 and g.55.peg.2576)

10. Tetradecanoyl-CoA(myristoyl)-glycerol-3-phosphate O-acyltransferase (TDG3PACT)
   Glycerol 3-phosphate + Tetradecanoyl-CoA (n-C14:0CoA) ⇌ 1-tetradecanoyl-sn-glycerol 3-phosphate + CoA  (cytosol)
   Genes: g.55.peg.490 or (g.55.peg.4617 and g.55.peg.2576)

11. dTDP-4-amino-4,6-dideoxy-D-glucose acetyltransferase (TDPADGAT), EC 2.3.1.210
   Acetyl-CoA + dTDP-4-amino-4,6-dideoxy-D-galactose → CoA + dTDP-4-acetamido-4,6-dideoxy-D-galactose + H+  (cytosol)
   Genes: g.55.peg.498

12. DTDP-4-Dehydrorhamnose 3, 5-Epimerase (TDPDRE), EC 5.1.3.13
   dTDP-4-dehydro-6-deoxy-alpha-D-glucose(2-) → dTDP-4-dehydro-6-deoxy-L-mannose(2-)  (cytosol)
   Genes: g.55.peg.4811

13. myristoyl-lipoteichoic acid synthesis (n=24), linked, N-acetylglucosamine substituted (TECA5S140), EC 2.7.8.-
   Myristoyllipoteichoic acid (n=24), linked, unsubstituted + 24 UDP-N-acetyl-alpha-D-glucosamine(2-) ⇌ 24 H+ + Myristoyllipoteichoic acid (n=24), linked, N-acetyl-D-glucosamine + 24 UDP  (cytosol)
   Genes: g.55.peg.166

14. palmitoyl-lipoteichoic acid synthesis (n=24), linked, N-acetylglucosamine substituted (TECA5S160), EC 2.7.8.-
   Palmitoyllipoteichoic acid (n=24), linked, unsubstituted + 24 UDP-N-acetyl-alpha-D-glucosamine(2-) ⇌ 24 H+ + Palmitoyllipoteichoic acid (n=24), linked, N-acetyl-D-glucosamine + 24 UDP  (cytosol)
   Genes: g.55.peg.166

15. stearoyl-lipoteichoic acid synthesis (n=24), linked, N-acetylglucosamine substituted (TECA5S180), EC 2.7.8.-
   Stearoyllipoteichoic acid (n=24), linked, unsubstituted + 24 UDP-N-acetyl-alpha-D-glucosamine(2-) ⇌ 24 H+ + Stearoyllipoteichoic acid (n=24), linked, N-acetyl-D-glucosamine + 24 UDP  (cytosol)
   Genes: g.55.peg.166

16. anteisopentadecanoyl-lipoteichoic acid synthesis (n=24), linked, N-acetylglucosamine substituted (TECA5SAI15), EC 2.7.8.-
   Anteisopentadecanoyllipoteichoic acid (n=24), linked, unsubstituted + 24 UDP-N-acetyl-alpha-D-glucosamine(2-) ⇌ Anteisopentadecanoyllipoteichoic acid (n=24), linked, N-acetyl-D-glucosamine + 24 H+ + 24 UDP  (cytosol)
   Genes: g.55.peg.166

17. anteisoheptadecanoyl-lipoteichoic acid synthesis (n=24), linked, N-acetylglucosamine substituted (TECA5SAI17), EC 2.7.8.-
   Anteisoheptadecanoyllipoteichoic acid (n=24), linked, unsubstituted + 24 UDP-N-acetyl-alpha-D-glucosamine(2-) ⇌ Anteisoheptadecanoyllipoteichoic acid (n=24), linked, N-acetyl-D-glucosamine + 24 H+ + 24 UDP  (cytosol)
   Genes: g.55.peg.166

18. isotetradecanoyl-lipoteichoic acid synthesis (n=24), linked, N-acetylglucosamine substituted (TECA5SI14), EC 2.7.8.-
   Isotetradecanoyllipoteichoic acid (n=24), linked, unsubstituted + 24 UDP-N-acetyl-alpha-D-glucosamine(2-) ⇌ 24 H+ + Isotetradecanoyllipoteichoic acid (n=24), linked, N-acetyl-D-glucosamine + 24 UDP  (cytosol)
   Genes: g.55.peg.166

19. isopentadecanoyl-lipoteichoic acid synthesis (n=24), linked, N-acetylglucosamine substituted (TECA5SI15), EC 2.7.8.-
   Isopentadecanoyllipoteichoic acid (n=24), linked, unsubstituted + 24 UDP-N-acetyl-alpha-D-glucosamine(2-) ⇌ 24 H+ + Isopentadecanoyllipoteichoic acid (n=24), linked, N-acetyl-D-glucosamine + 24 UDP  (cytosol)
   Genes: g.55.peg.166

20. isohexadecanoyl-lipoteichoic acid synthesis (n=24), linked, N-acetylglucosamine substituted (TECA5SI16), EC 2.7.8.-
   Isohexadecanoyllipoteichoic acid (n=24), linked, unsubstituted + 24 UDP-N-acetyl-alpha-D-glucosamine(2-) ⇌ 24 H+ + Isohexadecanoyllipoteichoic acid (n=24), linked, N-acetyl-D-glucosamine + 24 UDP  (cytosol)
   Genes: g.55.peg.166

21. isoheptadecanoyl-lipoteichoic acid synthesis (n=24), linked, N-acetylglucosamine substituted (TECA5SI17), EC 2.7.8.-
   Isoheptadecanoyllipoteichoic acid (n=24), linked, unsubstituted + 24 UDP-N-acetyl-alpha-D-glucosamine(2-) ⇌ 24 H+ + Isoheptadecanoyllipoteichoic acid (n=24), linked, N-acetyl-D-glucosamine + 24 UDP  (cytosol)
   Genes: g.55.peg.166

22. Teichoic acid D-alanine substituted export (TECAAE)
   Peptidoglycan polymer (n-1 subunits) + Prenol-45n teichoic acid-alanine substituted ⇌ glycerol teichoic acid (n=45), linked, D-ala substituted + Undecaprenyl phosphate  (cytosol)
   Genes: g.55.peg.3024 and unknown gene

23. UDP-N-acetylglucosamine:undecaprenylphosphate N-acetylglucosamine -1-phosphate transferase (ACGAMT), EC 2.7.8.33
   UDP-N-acetyl-alpha-D-glucosamine(2-) + Undecaprenyl phosphate → UMP + Undecaprenyl diphospho N-acetyl-glucosamine  (cytosol)
   Genes: g.55.peg.166

24. phospho-N-acetylmuramoyl-pentapeptide-transferase (gamma-glutamate) (PAPPT2), EC 2.7.8.13
   UDP-N-acetylmuramoyl-L-alanyl-gamma-D-glutamyl-L-lysyl-D-alanyl-D-alanine + Undecaprenyl phosphate → Undecaprenyl-diphospho-N-acetylmuramoyl-L-alanyl-gamma-D-glutamyl-L-lysyl-D-alanyl-D-alanine + UMP  (cytosol)
   Genes: g.55.peg.1930

25. UDP-N-acetylglucosamine-N-acetylmuramyl-(pentapeptide)pyrophosphoryl-undecaprenol N-acetylglucosamine transferase (UAGPT2), EC 2.4.1.227
   Undecaprenyl-diphospho-N-acetylmuramoyl-L-alanyl-gamma-D-glutamyl-L-lysyl-D-alanyl-D-alanine + UDP-N-acetyl-alpha-D-glucosamine(2-) → H+ + Undecaprenyl-diphospho-N-acetylmuramoyl-(N-acetylglucosamine)-L-alanyl-gamma-D-glutamyl-L-lysyl-D-alanyl-D-alanine + UDP  (cytosol)
   Genes: g.55.peg.1277

26. glutamine synthetase (uaaGgla) (GLNSP2), EC 6.3.1.2
   ATP + Ammonium + Undecaprenyl-diphospho-N-acetylmuramoyl-(N-acetylglucosamine)-L-alanyl-gamma-D-glutamyl-L-lysyl-D-alanyl-D-alanine → ADP + H+ + phosphate + Undecaprenyl-diphospho-N-acetylmuramoyl-(N-acetylglucosamine)-L-alanyl-D-isoglutaminyl-L-lysyl-D-alanyl-D-alanine  (cytosol)
   Genes: g.55.peg.238

27. phospho-N-acetylmuramoyl-pentapeptide-transferase (meso-2,6-diaminopimelate) (PAPPT3), EC 2.7.8.13
   Undecaprenyl phosphate + UDP-N-acetylmuramoyl-L-alanyl-D-glutamyl-meso-2,6-diaminopimeloyl-D-alanyl-D-alanine → Undecaprenyl-diphospho-N-acetylmuramoyl-L-alanyl-D-glutamyl-meso-2,6-diaminopimeloyl-D-alanyl-D-alanine + UMP  (cytosol)
   Genes: g.55.peg.1930

28. UDP-N-acetylglucosamine-N-acetylmuramyl-(pentapeptide)pyrophosphoryl-undecaprenol N-acetylglucosamine transferase (UAGPT3), EC 2.4.1.227
   UDP-N-acetyl-alpha-D-glucosamine(2-) + Undecaprenyl-diphospho-N-acetylmuramoyl-L-alanyl-D-glutamyl-meso-2,6-diaminopimeloyl-D-alanyl-D-alanine → H+ + Undecaprenyl-diphospho-N-acetylmuramoyl-(N-acetylglucosamine)-L-ala-D-glu-meso-2,6-diaminopimeloyl-D-ala-D-ala + UDP  (cytosol)
   Genes: g.55.peg.1277

29. glutamine synthetase (uaagmda) (GLNSP3), EC 6.3.1.2
   ATP + Ammonium + Undecaprenyl-diphospho-N-acetylmuramoyl-(N-acetylglucosamine)-L-ala-D-glu-meso-2,6-diaminopimeloyl-D-ala-D-ala → ADP + H+ + phosphate + Undecaprenyl-diphospho-N-acetylmuramoyl-(N-acetylglucosamine)-L-alanyl-D-glutaminyl-meso-2,6-diaminopimeloyl-D-alanyl-D-alanine  (cytosol)
   Genes: g.55.peg.238

30. Peptidoglycan subunit synthesis (PEPGLY)
   Peptidoglycan polymer (n-1 subunits) + H+ + Undecaprenyl-diphospho-N-acetylmuramoyl-(N-acetylglucosamine)-L-ala-D-glu-meso-2,6-diaminopimeloyl-D-ala-D-ala → Peptidoglycan polymer (n subunits) + CO2 + Undecaprenyl diphosphate  (cytosol)
   Genes: g.55.peg.1032 or g.55.peg.440

31. undecaprenyl-diphosphatase (UDCPDP), EC 3.6.1.27
   H2O + Undecaprenyl diphosphate → H+ + phosphate + Undecaprenyl phosphate  (cytosol)
   Genes: g.55.peg.4166

32. Teichoic acid glucose substituted export (TECAGE)
   Peptidoglycan polymer (n-1 subunits) + Prenol-45n teichoic acid-glucose substituted ⇌ glycerol teichoic acid (n=45), linked, glucose substituted + Undecaprenyl phosphate  (cytosol)
   Genes: unknown gene and g.55.peg.3024

33. Teichoic acid unsubstituted export (TECAUE)
   Peptidoglycan polymer (n-1 subunits) + Prenol-45n teichoic acid ⇌ glycerol teichoic acid (n=45), linked, unsubstituted + Undecaprenyl phosphate  (cytosol)
   Genes: g.55.peg.3024 and unknown gene

34. UDP-N-acetylenolpyruvoylglucosamine reductase (UAPGR), EC 1.1.1.158
   H+ + NADPH + UDP-N-acetyl-3-O-(1-carboxyvinyl)-D-glucosamine → NADP+ + UDP-N-acetylmuramate  (cytosol)
   Genes: g.55.peg.43

35. UDP-N-acetylmuramoyl-L-alanine synthetase (UAMAS), EC 6.3.2.8
   L-alanine + ATP + UDP-N-acetylmuramate → ADP + H+ + phosphate + UDP-N-acetylmuramoyl-L-alanine  (cytosol)
   Genes: g.55.peg.1684

36. UDP-N-acetylmuramoyl-L-alanyl-D-glutamate synthetase (UAMAGS), EC 6.3.2.9
   ATP + D-Glutamate + UDP-N-acetylmuramoyl-L-alanine → ADP + H+ + phosphate + UDP-N-acetylmuramoyl-L-alanyl-D-glutamate  (cytosol)
   Genes: g.55.peg.1049

37. UDP-N-acetylmuramoyl-L-alanyl-D-glutamyl-meso-2,6-diaminopimelate synthetase (UAAGDS), EC 6.3.2.13
   meso-2,6-Diaminoheptanedioate + ATP + UDP-N-acetylmuramoyl-L-alanyl-D-glutamate → ADP + H+ + phosphate + UDP-N-acetylmuramoyl-L-alanyl-D-gamma-glutamyl-meso-2,6-diaminopimelate  (cytosol)
   Genes: g.55.peg.1498

38. UDP-N-acetylmuramoyl-L-alanyl-D-glutamyl-meso-2,6-diaminopimeloyl-D-alanyl-D-alanine synthetase (UGMDDS), EC 6.3.2.15
   D-Alanyl-D-alanine + ATP + UDP-N-acetylmuramoyl-L-alanyl-D-gamma-glutamyl-meso-2,6-diaminopimelate → ADP + H+ + phosphate + UDP-N-acetylmuramoyl-L-alanyl-D-glutamyl-meso-2,6-diaminopimeloyl-D-alanyl-D-alanine  (cytosol)

39. Undecaprenyl diphosphate synthase (UDCPDPS), EC 2.5.1.31
   Farnesyl diphosphate + 8 Isopentenyl diphosphate → 8 Diphosphate + Undecaprenyl diphosphate  (cytosol)
   Genes: g.55.peg.1582

40. URFGTT, EC 2.1.1.-
   2-Octaprenyl-6-methoxy-1,4-benzoquinone + S-Adenosyl-L-methionine → 2-Octaprenyl-3-methyl-6-methoxy-1,4-benzoquinone + S-Adenosyl-L-homocysteine + H+  (cytosol)
   Genes: 1028307.3.1590_13.peg